Polyprenyl Metabolism in an organism or community that the file does not name
Subsystem of SRR9275250.asm1 (Gibbons-Lab/2021_microbiome_course_data), a genome-scale metabolic model of an organism or community that the file does not name. It holds 8 reactions and 3 genes.
The model file names no subsystems; reactions are grouped by the subsystem or pathway that their identifiers have in BiGG, VMH, KEGG or MetaCyc, so a group may be only a fragment of its pathway.

1. HMEDS
   2-C-methyl-D-erythritol 2,4-cyclodiphosphate + 2 Reduced ferredoxin -> 2 Oxidized ferredoxin + H2O + Hmbpp c  (cytosol)
   Genes: k141_32_116

2. HMEDR
   2 H+ + Hmbpp c + NADH -> H2O + Isopentenyl diphosphate + NAD+  (cytosol)
   Genes: k141_30_73

3. DCPDPS
   Farnesyl diphosphate + 7 Isopentenyl diphosphate -> (E,E,E,E,E,E,E,Z,Z) Decaprenyl diphosphate + 7 Diphosphate  (cytosol)
   MetaNetX MNXR97190

4. UDPDPS2
   (E,E,E,E,E,E,E,Z,Z) Decaprenyl diphosphate + Isopentenyl diphosphate + H+ -> Diphosphate + Undecaprenyl diphosphate  (cytosol)
   Genes: k141_32_119
   MetaNetX MNXR105053

5. Decaprenyl synthase (DPPS), EC 2.5.1.91
   Farnesyl diphosphate + 7 Isopentenyl diphosphate -> All trans Decaprenyl diphosphate + 7 Diphosphate  (cytosol)
   Genes: k141_32_119
   Rhea 27802, 27803; KEGG R09249; MetaNetX MNXR97778

6. Undecaprenyl-diphosphate synthase (UDPDPS)
   All trans Decaprenyl diphosphate + Isopentenyl diphosphate + H+ -> Diphosphate + Undecaprenyl diphosphate  (cytosol)
   Genes: k141_32_119
   MetaNetX MNXR105052

7. IPDPUDCT
   Geranylgeranyl diphosphate + 7 Isopentenyl diphosphate + H+ -> 7 Diphosphate + Undecaprenyl diphosphate  (cytosol)
   Genes: k141_32_119

8. 2C-methyl-D-erythritol 2,4 cyclodiphosphate dehydratase (MECDPDH)
   2-C-methyl-D-erythritol 2,4-cyclodiphosphate + H+ -> 1-hydroxy-2-methyl-2-(E)-butenyl 4-diphosphate + H2O  (cytosol)
   Genes: k141_32_116
   MetaNetX MNXR101447

Genes: k141_32_119, k141_30_73, k141_32_116